KBase model GCF_000012825.1: Starch and sucrose metabolism
Organism: Phocaeicola vulgatus ATCC 8482
10 reactions and 14 genes.
The model file names no subsystems; reactions are grouped by the subsystem or pathway that their identifiers have in BiGG, VMH, KEGG or MetaCyc, so a group may be only a fragment of its pathway.

- H2O + Maltose -> 2 D-Glucose in the cytosol. maltose glucohydrolase (EC 3.2.1.20), encoded by BVU_RS00675 and BVU_RS01085 and BVU_RS05680 and BVU_RS03145 and BVU_RS05090 and BVU_RS00595. KEGG R06084.
- Maltose + Maltotetraose <-> D-Glucose + Maltopentaose in the cytosol. Amylomaltase (maltotetraose) (EC 2.4.1.25, 2.4.1.8, 3.2.1.20), encoded by BVU_RS07020.
- Maltose + Maltopentaose <-> D-Glucose + Maltohexaose in the cytosol. Amylomaltase (maltopentaose) (EC 2.4.1.25, 2.4.1.8, 3.2.1.20), encoded by BVU_RS07020.
- Maltose + Amylotriose <-> D-Glucose + Maltotetraose in the cytosol. Amylomaltase (maltotriose) (EC 2.4.1.25, 2.4.1.8, 3.2.1.20), encoded by BVU_RS07020.
- H2O + TRHL <-> 2 D-Glucose in the cytosol. alpha,alpha-Trehalose glucohydrolase (EC 3.2.1.28), encoded by BVU_RS01880 or BVU_RS01880. KEGG R06103.
- H2O + CELB -> 2 beta-D-Glucose in the cytosol. cellobiose glucohydrolase (EC 3.2.1.21), encoded by BVU_RS03765 and BVU_RS02830 and BVU_RS00665. KEGG R06092.
- H2O + Trehalose 6-phosphate -> Phosphate + TRHL in the cytosol. Trehalose-6-phosphate phosphohydrolase (EC 3.1.3.12), encoded by BVU_RS16395. KEGG R06228.
- beta-D-Glucose 1-phosphate <-> beta-D-Glucose 6-phosphate in the cytosol. beta-D-Glucose 1-phosphate 1,6-phosphomutase (EC 5.4.2.6), encoded by BVU_RS20605. KEGG R02728.
- CTP + Glucose-1-phosphate <-> PPi + CDP-glucose in the cytosol. CTP:alpha-D-glucose-1-phosphate cytidylyltransferase (EC 2.7.7.33), encoded by rfbF. KEGG R00956.
- H2O + CELB -> 2 D-Glucose in the cytosol. cellobiose glucohydrolase (EC 3.2.1.21, 3.2.1.74), encoded by BVU_RS03765 and BVU_RS02830 and BVU_RS00665. KEGG R06104.

Genes: BVU_RS00675, BVU_RS01085, BVU_RS05680, BVU_RS03145, BVU_RS05090, BVU_RS00595, BVU_RS07020, BVU_RS03765, BVU_RS02830, BVU_RS00665, BVU_RS16395, BVU_RS20605, rfbF, BVU_RS01880